bin_176 (David-Lee86/min-com-choc), a genome-scale metabolic model of an organism or community that the file does not name: subsystems with one or two reactions

ATP biosynthesis
1. proton-transporting ATP synthase activity, rotational mechanism
   ATP [cytosol] + H2O [cytosol] + 3 H+ [cytosol] <-> ADP [cytosol] + phosphate [cytosol] + 4 H+ [extracellular]
   Genes: (bin_176_contig12_48577_48804_+) or (bin_176_contig12_52403_53803_+) or (bin_176_contig12_47746_48471_+) or (bin_176_contig12_49904_51418_+)

acyl carrier protein activation
1. CoA:apo-[acyl-carrier-protein] pantetheinephosphotransferase
   all apo-acyl carrier proteins + CoA -> adenosine 3',5'-bisphosphate + all holo-acyl carrier proteins + H+  (cytosol)
   Genes: bin_176_contig8_14834_15046_-

L-homocysteine biosynthesis
1. Acetyl-CoA:L-homoserine O-acetyltransferase
   L-homoserine + acetyl-CoA -> O-acetyl-L-homoserine + CoA  (cytosol)
2. O-Acetyl-L-homoserine acetate-lyase (adding methanethiol)
   O-acetyl-L-homoserine + hydrogen sulfide -> H+ + L-homocysteine + acetate  (cytosol)
   Genes: bin_176_contig11_80564_81844_-

UDP-alpha-D-glucose biosynthesis I
1. alpha-D-Glucose 1-phosphate 1,6-phosphomutase
   α-D-glucopyranose 1-phosphate <-> D-glucopyranose 6-phosphate  (cytosol)
   Genes: (bin_176_contig14_27036_27194_+) or (bin_176_contig14_26347_27018_+) or (bin_176_contig14_27220_28050_+)
2. UTP:alpha-D-glucose-1-phosphate uridylyltransferase
   α-D-glucopyranose 1-phosphate + UTP + H+ <-> UDP-α-D-glucose + diphosphate  (cytosol)
   Genes: bin_176_contig14_20937_21686_+

adenine and adenosine salvage II
1. Adenosine ribohydrolase
   H2O + adenosine -> D-ribofuranose + adenine  (cytosol)
2. AMP:pyrophosphate phosphoribosyltransferase
   adenine + 5-phospho-α-D-ribose 1-diphosphate -> AMP + diphosphate  (cytosol)
   Genes: bin_176_contig5_2106_2642_+

thiamine diphosphate biosynthesis II (Bacillus)
1. 2-methyl-4-amino-5-hydroxymethylpyrimidine-diphosphate:2-(2-carboxy-4-methylthiazol-5-yl)ethyl phosphate 2-methyl-4-aminopyrimidine-5-methenyltransferase
   2-(2-carboxy-4-methylthiazol-5-yl)ethyl phosphate + 4-amino-2-methyl-5-(diphosphooxymethyl)pyrimidine + 2 H+ -> thiamine phosphate + CO2 + diphosphate  (cytosol)
   Genes: (bin_176_contig1_115540_115707_+) or (bin_176_contig1_115110_115550_+)
2. ATP:thiamin-phosphate phosphotransferase
   thiamine phosphate + ATP -> thiamine diphosphate + ADP  (cytosol)

di-trans,poly-cis-undecaprenyl phosphate biosynthesis
1. di-trans,poly-cis-Decaprenyl-diphosphate:isopentenyl-diphosphate
   (2E,6E)-farnesyl diphosphate + 8 3-methylbut-3-en-1-yl diphosphate -> di-trans,octa-cis-undecaprenyl diphosphate + 8 diphosphate  (cytosol)
   Genes: bin_176_contig6_133591_134373_-
2. Undecaprenyl-diphosphate phosphohydrolase
   di-trans,octa-cis-undecaprenyl diphosphate + H2O -> H+ + di-trans,octa-cis-undecaprenyl phosphate + phosphate  (cytosol)
   Genes: bin_176_contig11_141135_141959_+

menaquinol-7 biosynthesis
1. RXN-9190
   H+ + all-trans-heptaprenyl diphosphate + 1,4-dihydroxy-2-naphthoate -> demethylmenaquinol-7 + diphosphate + CO2  (cytosol)
   Genes: bin_176_contig10_10193_10633_+
2. RXN-9191
   S-adenosyl-L-methionine + demethylmenaquinol-7 -> menaquinol-7 + S-adenosyl-L-homocysteine + H+  (cytosol)

N6-L-threonylcarbamoyladenosine37-modified tRNA biosynthesis
1. ATP:L-threonyl,bicarbonate adenylyltransferase
   L-threonine + hydrogencarbonate + ATP -> (L-threonylcarbamoyl)adenylate + diphosphate + H2O  (cytosol)
   Genes: (bin_176_contig8_2008_2133_-) or (bin_176_contig8_1184_1345_-) or (bin_176_contig8_1473_1745_-)
2. RXN-14570
   (L-threonylcarbamoyl)adenylate + an adenine37 in tRNA -> an N6-L-threonylcarbamoyladenine37 in tRNA + AMP + H+  (cytosol)
   Genes: (bin_176_contig8_2_247_-) or (bin_176_contig10_1685_1915_+) or (bin_176_contig8_492_677_-) or (bin_176_contig10_2230_2523_+)

pyruvate fermentation to (R)-acetoin II
1. (S)-2-acetolactate pyruvate-lyase (carboxylating)
   H+ + 2 pyruvate -> (S)-2-acetolactate + CO2  (cytosol)
   Genes: (bin_176_contig3_10986_11363_+) or (bin_176_contig3_11558_11953_+) or (bin_176_contig3_11928_12668_+)
2. (2S)-2-hydroxy-2-methyl-3-oxobutanoate carboxy-lyase [(3R)-3-hydroxybutan-2-one-forming]
   H+ + (S)-2-acetolactate -> (R)-acetoin + CO2  (cytosol)
   Genes: (bin_176_contig14_38656_38859_-) or (bin_176_contig14_38147_38563_-)

L-aspartate degradation I
1. L-Aspartate:2-oxoglutarate aminotransferase
   L-aspartate + 2-oxoglutarate <-> oxaloacetate + L-glutamate  (cytosol)
   Genes: (bin_176_contig1_19915_20652_+) or (bin_176_contig1_19543_19887_+)

L-aspartate biosynthesis
1. L-Aspartate:2-oxoglutarate aminotransferase
   L-aspartate + 2-oxoglutarate <-> oxaloacetate + L-glutamate  (cytosol)
   Genes: (bin_176_contig1_19915_20652_+) or (bin_176_contig1_19543_19887_+)

CMP phosphorylation
1. ATP:CMP phosphotransferase
   ATP + CMP <-> ADP + CDP  (cytosol)
   Genes: bin_176_contig1_98909_99586_+
2. ATP:nucleoside-diphosphate phosphatransferase
   ATP + CDP -> ADP + CTP  (cytosol)

S-methyl-5'-thioadenosine degradation IV
1. Methylthioadenosine methylthioribohydrolase
   S-methyl-5'-thioadenosine + H2O -> 5-(methylsulfanyl)-D-ribose + adenine  (cytosol)
   Genes: bin_176_contig6_121816_122493_-

4-hydroxyphenylpyruvate biosynthesis
1. L-Tyrosine:2-oxoglutarate aminotransferase
   L-tyrosine + 2-oxoglutarate <-> 3-(4-hydroxyphenyl)pyruvate + L-glutamate  (cytosol)
   Genes: (bin_176_contig1_19543_19887_+) or (bin_176_contig1_19915_20652_+) or (bin_176_contig1_18581_18823_+)

L-glutamine biosynthesis I
1. L-Glutamate:ammonia ligase (ADP-forming)
   ammonium + L-glutamate + ATP -> H+ + L-glutamine + ADP + phosphate  (cytosol)
   Genes: bin_176_contig6_114334_115722_-

cytidylyl molybdenum cofactor sulfurylation
1. RXN-21561
   cytidylyl molybdenum cofactor (trioxo) + a cytidylyl molybdenum cofactor chaperone -> a [cytidylyl molybdenum cofactor chaperone]-cytidylyl molybdenum cofactor  (cytosol)
2. RXN-21560
   L-cysteine + a [cytidylyl molybdenum cofactor chaperone]-cytidylyl molybdenum cofactor + a reduced two electron carrier -> L-alanine + a [cytidylyl molybdenum cofactor chaperone]-cytidylyl molybdenum cofactor (sulfo-dioxo) + H2O + an oxidized electron carrier  (cytosol)
   Genes: (bin_176_contig13_96910_97242_+) or (bin_176_contig13_97344_98132_+)

xanthine and xanthosine salvage
1. Xanthosine:orthophosphate ribosyltransferase
   xanthosine + phosphate <-> xanthine + α-D-ribose-1-phosphate  (cytosol)
2. XMP:pyrophosphate phosphoribosyltransferase
   xanthine + 5-phospho-α-D-ribose 1-diphosphate -> XMP + diphosphate  (cytosol)
   Genes: bin_176_contig11_109628_110209_+

L-alanine biosynthesis III
1. IscS
   L-cysteine + an unsulfurated -> L-alanine + a sulfurated  (cytosol)
   Genes: (bin_176_contig13_96910_97242_+) or (bin_176_contig13_97344_98132_+)

allantoin degradation to ureidoglycolate I (urea producing)
1. allantoinase
   (S)-(+)-allantoin + H2O -> H+ + allantoate  (cytosol)
   Genes: bin_176_contig4_81657_82187_-
2. Allantoate amidinohydrolase
   H2O + allantoate -> (S)-ureidoglycolate + urea  (cytosol)

hydroxymethylpyrimidine salvage
1. ATP:4-amino-5-hydroxymethyl-2-methylpyrimidine 5-phosphotransferase
   ATP + 4-amino-2-methyl-5-pyrimidinemethanol -> H+ + ADP + 4-amino-2-methyl-5-(phosphooxymethyl)pyrimidine  (cytosol)
   Genes: (bin_176_contig1_114450_114617_+) or (bin_176_contig1_114894_115061_+) or (bin_176_contig1_114652_114861_+) or (bin_176_contig1_114236_114430_+)
2. ATP:4-amino-2-methyl-5-phosphomethylpyrimidine phosphotransferase
   4-amino-2-methyl-5-(phosphooxymethyl)pyrimidine + ATP -> 4-amino-2-methyl-5-(diphosphooxymethyl)pyrimidine + ADP  (cytosol)
   Genes: (bin_176_contig1_114652_114861_+) or (bin_176_contig1_115704_116129_+) or (bin_176_contig1_114894_115061_+) or (bin_176_contig1_114450_114617_+) or (bin_176_contig1_114236_114430_+) or (bin_176_contig1_116104_116493_+)

base-degraded thiamine salvage
1. formylaminopyrimidine deformylase
   formylaminopyrimidine + H2O -> aminomethylpyrimidine + formate  (cytosol)
2. 4-amino-5-aminomethyl-2-methylpyrimidine aminohydrolase
   aminomethylpyrimidine + H2O -> 4-amino-2-methyl-5-pyrimidinemethanol + ammonium  (cytosol)
   Genes: (bin_176_contig1_113641_114243_+) or (bin_176_contig3_15663_16244_+)

PWY-8072
1. L-Alanine racemase
   L-alanine <-> D-alanine  (cytosol)
   Genes: (bin_176_contig1_11789_11983_+) or (bin_176_contig1_12018_12257_+) or (bin_176_contig1_11292_11675_+) or (bin_176_contig8_13699_14748_-)

acetate and ATP formation from acetyl-CoA I
1. Acetyl-CoA:orthophosphate acetyltransferase
   phosphate + acetyl-CoA <-> acetyl phosphate + CoA  (cytosol)
   Genes: (bin_176_contig5_6497_6778_+) or (bin_176_contig5_5788_6615_+)
2. ATP:acetate phosphotransferase
   ATP + acetate <-> ADP + acetyl phosphate  (cytosol)
   Genes: (bin_176_contig13_67612_68154_+) or (bin_176_contig13_68009_68845_+)

peptidoglycan cross-bridge biosynthesis III (Enterococcus faecalis)
1. N-acetylmuramoyl-L-alanyl-D-glutamyl-L-lysyl-D-alanyl-D-alanine-diphosphoundecaprenyl-N-acetylglucosamine:N6-glycine transferase
   Und-PP-β-D-GlcNAc-(1->4)-MurNAc-L-Ala-γ-D-iGln-L-Lys-D-Ala-D-Ala + an L-alanyl-[tRNAAla] -> Und-PP-β-D-GlcNAc-(1→4)-Mur2Ac-L-Ala-γ-D-iGln-(N6-L-Ala)-L-Lys-D-Ala-D-Ala + a tRNAAla + H+  (cytosol)
   Genes: (bin_176_contig10_3267_4073_+) or (bin_176_contig10_4107_4310_+)
2. RXN-11307
   Und-PP-β-D-GlcNAc-(1→4)-Mur2Ac-L-Ala-γ-D-iGln-(N6-L-Ala)-L-Lys-D-Ala-D-Ala + an L-alanyl-[tRNAAla] -> Und-PP-β-D-GlcNAc-(1→4)-Mur2Ac-L-Ala-γ-D-iGln-(N6-L-Ala-L-Ala)-L-Lys-D-Ala-D-Ala + a tRNAAla + H+  (cytosol)

peptidoglycan cross-bridge biosynthesis IV (Weissella viridescens)
1. L-alanyl-tRNA:UDP-N-acetylmuramoyl-L-alanyl-D-glutamyl-L-lysyl-D-alanyl-D-alanine 6-N-alanyltransferase
   UDP-N-acetyl-α-D-muramoyl-L-alanyl-γ-D-glutamyl-L-lysyl-D-alanyl-D-alanine + an L-alanyl-[tRNAAla] -> UDP-N-acetyl-α-D-muramoyl-L-alanyl-γ-D-glutamyl-N6-(L-alanyl)-L-lysyl-D-alanyl-D-alanine + a tRNAAla + H+  (cytosol)
   Genes: (bin_176_contig10_3267_4073_+) or (bin_176_contig10_4107_4310_+)
2. RXN-11311
   UDP-N-acetyl-α-D-muramoyl-L-alanyl-γ-D-glutamyl-N6-(L-alanyl)-L-lysyl-D-alanyl-D-alanine + an L-seryl-[tRNAser] -> UDP-N-acetylmuramoyl-L-alanyl-D-glutamyl-N6-(L-seryl-L-alanyl)-L-lysyl-D-alanyl-D-alanine + a tRNAser + H+  (cytosol)

citrate degradation
1. acetyl-ACP:citrate ACP transferase
   citrate + an acetyl-holo [citrate lyase acyl-carrier protein] + H+ -> a citryl-holo [citrate lyase acyl-carrier protein] + acetate  (cytosol)
   Genes: bin_176_contig5_47615_49027_+
2. (3S)-citryl-CoA oxaloacetate-lyase
   a citryl-holo [citrate lyase acyl-carrier protein] -> oxaloacetate + an acetyl-holo [citrate lyase acyl-carrier protein] + H+  (cytosol)
   Genes: bin_176_contig5_46587_47498_+

thiamine diphosphate biosynthesis I (E. coli)
1. thiamin phosphate synthase
   2-[(2R,5Z)-2-carboxy-4-methylthiazol-5(2H)-ylidene]ethyl phosphate + 4-amino-2-methyl-5-(diphosphooxymethyl)pyrimidine + 2 H+ -> thiamine phosphate + CO2 + diphosphate  (cytosol)
   Genes: (bin_176_contig1_115540_115707_+) or (bin_176_contig1_115110_115550_+)
2. ATP:thiamin-phosphate phosphotransferase
   thiamine phosphate + ATP -> thiamine diphosphate + ADP  (cytosol)

guanine and guanosine salvage II
1. guanosine hydrolase
   guanosine + H2O -> D-ribofuranose + guanine  (cytosol)
   Genes: bin_176_contig15_92051_92992_-
2. GMP:pyrophosphate phosphoribosyltransferase
   guanine + 5-phospho-α-D-ribose 1-diphosphate -> GMP + diphosphate  (cytosol)
   Genes: (bin_176_contig10_17244_17648_+) or (bin_176_contig10_16646_17266_+) or (bin_176_contig10_17645_18181_+) or (bin_176_contig10_16338_16589_+)

L-threonine biosynthesis
1. ATP:L-homoserine O-phosphotransferase
   L-homoserine + ATP -> H+ + O-phospho-L-homoserine + ADP  (cytosol)
   Genes: bin_176_contig6_82871_83752_+
2. O-Phospho-L-homoserine phospho-lyase (adding water)
   O-phospho-L-homoserine + H2O -> phosphate + L-threonine  (cytosol)
   Genes: (bin_176_contig6_81208_81504_-) or (bin_176_contig6_80715_81164_-) or (bin_176_contig6_79986_80306_-) or (bin_176_contig6_80321_80743_-)

S-adenosyl-L-methionine biosynthesis
1. ATP:L-methione S-adenosyltransferase
   ATP + L-methionine + H2O -> S-adenosyl-L-methionine + phosphate + diphosphate  (cytosol)
   Genes: (bin_176_contig4_66147_66551_-) or (bin_176_contig4_65614_66123_-)

NAD biosynthesis III (from nicotinamide)
1. Nicotinamide-nucleotide:pyrophosphate
   nicotinamide + 5-phospho-α-D-ribose 1-diphosphate + H+ -> β-nicotinamide D-ribonucleotide + diphosphate  (cytosol)
   Genes: bin_176_contig5_26325_27716_+
2. ATP:nicotinamide-nucleotide adenylyltransferase
   H+ + β-nicotinamide D-ribonucleotide + ATP -> NAD+ + diphosphate  (cytosol)

guanine and guanosine salvage
1. guanosine:orthophosphate ribosyltransferase
   guanosine + phosphate <-> guanine + α-D-ribose-1-phosphate  (cytosol)
2. GMP:pyrophosphate phosphoribosyltransferase
   guanine + 5-phospho-α-D-ribose 1-diphosphate -> GMP + diphosphate  (cytosol)
   Genes: (bin_176_contig10_17244_17648_+) or (bin_176_contig10_16646_17266_+) or (bin_176_contig10_17645_18181_+) or (bin_176_contig10_16338_16589_+)

tetrahydrofolate salvage from 5,10-methenyltetrahydrofolate
1. 5,10-Methenyltetrahydrofolate 5-hydrolase(decyclizing)
   a 5,10-methenyltetrahydrofolate + H2O <-> an N10-formyltetrahydrofolate + H+  (cytosol)
   Genes: (bin_176_contig13_62589_62786_+) or (bin_176_contig13_61913_62575_+)
2. 10-Formyltetrahydrofolate:5'-phosphoribosylglycinamide
   an N10-formyltetrahydrofolate + N1-(5-phospho-β-D-ribosyl)glycinamide -> a tetrahydrofolate + N2-formyl-N1-(5-phospho-β-D-ribosyl)glycinamide + H+  (cytosol)
   Genes: bin_176_contig15_22652_23197_+

demethylmenaquinol-9 biosynthesis
1. RXN-9204
   all-trans-nonaprenyl diphosphate + 1,4-dihydroxy-2-naphthoate + H+ -> demethylmenaquinol-9 + diphosphate + CO2  (cytosol)
   Genes: bin_176_contig10_10193_10633_+

PRPP biosynthesis
1. ATP:D-ribose-5-phosphate pyrophosphotransferase
   D-ribose 5-phosphate + ATP -> H+ + 5-phospho-α-D-ribose 1-diphosphate + AMP  (cytosol)
   Genes: (bin_176_contig5_38279_38818_+) or (bin_176_contig15_86286_87221_+) or (bin_176_contig5_38975_39196_+)

D-gluconate degradation
1. ATP:D-Gluconate 6-phosphotransferase
   ATP + D-gluconate -> H+ + D-gluconate 6-phosphate + ADP  (cytosol)
   Genes: (bin_176_contig4_93853_94662_-) or (bin_176_contig4_94670_95410_-)

L-malate degradation I
1. malolactic enzyme
   (S)-malate + H+ -> (S)-lactate + CO2  (cytosol)
   Genes: (bin_176_contig15_54190_54873_+) or (bin_176_contig15_54812_55738_+)

L-malate degradation II
1. (S)-Malate:NADP+ oxidoreductase(oxaloacetate-decarboxylating)
   (S)-malate + NAD+ -> pyruvate + CO2 + NADH  (cytosol)
   Genes: (bin_176_contig5_44003_44416_+) or (bin_176_contig15_54190_54873_+) or (bin_176_contig5_44590_44775_+) or (bin_176_contig15_54812_55738_+)

4-aminobutanoate degradation III
1. 4-Aminobutanoate:2-oxoglutarate aminotransferase
   4-aminobutanoate + 2-oxoglutarate -> succinate semialdehyde + L-glutamate  (cytosol)
   Genes: bin_176_contig4_87609_88943_-
2. Succinate-semialdehyde:NAD+ oxidoreductase
   succinate semialdehyde + NAD(P)+ + H2O -> NAD(P)H + succinate + 2 H+  (cytosol)

demethylmenaquinol-6 biosynthesis I
1. RXN-9217
   H+ + all-trans-hexaprenyl diphosphate + 1,4-dihydroxy-2-naphthoate -> demethylmenaquinol-6 + diphosphate + CO2  (cytosol)
   Genes: bin_176_contig10_10193_10633_+

alpha-diglucosyldiacylglycerol biosynthesis
1. 1,2-diacylglycerol 3-glucosyltransferase
   UDP-α-D-glucose + a 1,2-diacyl-sn-glycerol -> a 1,2-diacyl-3-O-(α-D-glucopyranosyl)-sn-glycerol + UDP + H+  (cytosol)
   Genes: (bin_176_contig13_49372_49872_+) or (bin_176_contig13_49901_50614_+)
2. DGlcDAG synthase
   UDP-α-D-glucose + a 1,2-diacyl-3-O-(α-D-glucopyranosyl)-sn-glycerol -> a 1,2-diacyl-3-O-(α-D-glucopyranosyl(1->2)-O-α-D-glucopyranosyl)-sn-glycerol + UDP + H+  (cytosol)
   Genes: bin_176_contig13_50615_51625_+

demethylmenaquinol-8 biosynthesis I
1. 1,4-dihydroxy-2-naphthoate octaprenyltransferase
   all-trans-octaprenyl diphosphate + 1,4-dihydroxy-2-naphthoate + H+ -> demethylmenaquinol-8 + diphosphate + CO2  (cytosol)
   Genes: bin_176_contig10_10193_10633_+

N-acetylglucosamine degradation I
1. 2-amino-2-deoxy-D-glucose-6-phosphate aminohydrolase (ketol isomerizing)
   α-D-glucosamine 6-phosphate + H2O <-> β-D-fructofuranose 6-phosphate + ammonium  (cytosol)
2. N-acetylglucosamine-6-phosphate deacetylase
   N-acetyl-D-glucosamine 6-phosphate + H2O -> D-glucosamine 6-phosphate + acetate  (cytosol)
   Genes: (bin_176_contig6_136549_137268_+) or (bin_176_contig6_137588_138211_+) or (bin_176_contig6_137401_137625_+)

4-aminobenzoate biosynthesis II
1. (2-amino-4-deoxy-chorismate-forming)
   chorismate + 2 L-glutamine + H2O -> 4-amino-4-deoxychorismate + 2 L-glutamate + ammonia + H+  (cytosol)
2. 4-amino-4-deoxychorismate pyruvate-lyase
   4-amino-4-deoxychorismate -> H+ + 4-aminobenzoate + pyruvate  (cytosol)
   Genes: bin_176_contig13_36289_36594_+

myo-inositol biosynthesis
1. 1D-myo-inositol-3-phosphate lyase (isomerizing)
   D-glucopyranose 6-phosphate -> 1D-myo-inositol 3-monophosphate  (cytosol)
2. 1D-myo-Inositol 3-phosphate phosphahydrolase
   1D-myo-inositol 3-monophosphate + H2O -> myo-inositol + phosphate  (cytosol)
   Genes: (bin_176_contig1_66652_67197_+) or (bin_176_contig1_67175_67447_+)

4-aminobenzoate biosynthesis
1. chorismate:L-glutamine aminotransferase
   chorismate + L-glutamine -> 4-amino-4-deoxychorismate + L-glutamate  (cytosol)
   Genes: (bin_176_contig13_37277_37435_+) or (bin_176_contig13_36289_36594_+)
2. 4-amino-4-deoxychorismate pyruvate-lyase
   4-amino-4-deoxychorismate -> H+ + 4-aminobenzoate + pyruvate  (cytosol)
   Genes: bin_176_contig13_36289_36594_+

mevalonate degradation
1. (R)-Mevalonate:NAD+ oxidoreductase (CoA-acetylating)
   (R)-mevalonate + 2 NAD+ + CoA <-> (S)-3-hydroxy-3-methylglutaryl-CoA + 2 NADH + 2 H+  (cytosol)
   Genes: (bin_176_contig2_17718_17984_+) or (bin_176_contig2_18053_18622_+) or (bin_176_contig2_17385_17675_+)
2. (S)-3-Hydroxy-3-methylglutaryl-CoA acetoacetate-lyase
   (S)-3-hydroxy-3-methylglutaryl-CoA -> acetoacetate + acetyl-CoA  (cytosol)

geranylgeranyl diphosphate biosynthesis
1. trans,trans-Farnesyl-diphosphate:isopentenyl-diphosphate
   (2E,6E)-farnesyl diphosphate + 3-methylbut-3-en-1-yl diphosphate -> geranylgeranyl diphosphate + diphosphate  (cytosol)
   Genes: (bin_176_contig4_47009_47392_-) or (bin_176_contig4_46630_46821_-)

trans, trans-farnesyl diphosphate biosynthesis
1. Dimethylallyl-diphosphate:isopentenyl-diphosphate
   prenyl diphosphate + 3-methylbut-3-en-1-yl diphosphate -> geranyl diphosphate + diphosphate  (cytosol)
   Genes: (bin_176_contig4_47009_47392_-) or (bin_176_contig4_46630_46821_-) or (bin_176_contig6_133591_134373_-)
2. Geranyl-diphosphate:isopentenyl-diphosphate geranyltrans-transferase
   geranyl diphosphate + 3-methylbut-3-en-1-yl diphosphate -> (2E,6E)-farnesyl diphosphate + diphosphate  (cytosol)
   Genes: (bin_176_contig4_47009_47392_-) or (bin_176_contig4_46630_46821_-)

polyphosphate metabolism
1. Polyphosphate phosphohydrolase
   long chain polyphosphate + H2O -> long chain polyphosphate + phosphate  (cytosol)
   Genes: (bin_176_contig2_17024_17329_+) or (bin_176_contig2_16447_16968_+)
2. polyphosphate kinase
   ATP + long chain polyphosphate <-> ADP + long chain polyphosphate  (cytosol)
   Genes: (bin_176_contig4_20613_21053_-) or (bin_176_contig4_20408_20551_-)

geranyl diphosphate biosynthesis
1. Dimethylallyl-diphosphate:isopentenyl-diphosphate
   prenyl diphosphate + 3-methylbut-3-en-1-yl diphosphate -> geranyl diphosphate + diphosphate  (cytosol)
   Genes: (bin_176_contig4_47009_47392_-) or (bin_176_contig4_46630_46821_-) or (bin_176_contig6_133591_134373_-)

PWY-8148
1. ATP:NAD+ 2'-phosphotransferase
   NAD+ + ATP -> H+ + NADP+ + ADP  (cytosol)
   Genes: (bin_176_contig4_20613_21053_-) or (bin_176_contig4_20408_20551_-)

UDP-alpha-D-galactofuranose biosynthesis
1. UDP-D-galactopyranose furanomutase
   UDP-α-D-galactose -> UDP-α-D-galactofuranose  (cytosol)
   Genes: bin_176_contig4_4245_5435_-

thioredoxin pathway
1. thioredoxin-disulfide reductase
   an oxidized thioredoxin + NADPH + H+ -> a reduced thioredoxin + NADP+  (cytosol)
   Genes: (bin_176_contig14_21958_22866_+) or (bin_176_contig8_9909_10208_+)
2. THIOREDOXIN-RXN
   a reduced thioredoxin + an oxidized electron carrier -> an oxidized thioredoxin + a reduced two electron carrier  (cytosol)

L-glutamine degradation I
1. L-Glutamine amidohydrolase
   L-glutamine + H2O -> L-glutamate + ammonia + H+  (cytosol)

flavin biosynthesis IV (mammalian)
1. ATP:riboflavin 5'-phosphotransferase
   ATP + riboflavin -> FMN + ADP + H+  (cytosol)
   Genes: bin_176_contig1_59814_60770_+
2. ATP:FMN adenylyltransferase
   FMN + ATP + H+ <-> FAD + diphosphate  (cytosol)
   Genes: bin_176_contig1_59814_60770_+

L-asparagine degradation I
1. L-Asparagine amidohydrolase
   L-asparagine + H2O -> L-aspartate + ammonium  (cytosol)
   Genes: bin_176_contig6_20051_20971_-

thiamine salvage III
1. ATP:thiamin pyrophosphotransferase
   thiamine + ATP -> H+ + thiamine diphosphate + AMP  (cytosol)
   Genes: bin_176_contig14_68136_68783_+

UDP-alpha-D-galactose biosynthesis
1. UDPglucose 4-epimerase
   UDP-α-D-glucose <-> UDP-α-D-galactose  (cytosol)
   Genes: (bin_176_contig12_83392_83613_+) or (bin_176_contig12_82617_83342_+)

glycine biosynthesis I
1. 5,10-Methylenetetrahydrofolate:glycine hydroxymethyltransferase
   L-serine + a tetrahydrofolate <-> glycine + a 5,10-methylenetetrahydrofolate + H2O  (cytosol)
   Genes: bin_176_contig6_18647_19879_-

(R,R)-butanediol degradation
1. (R,R)-Butane-2,3-diol:NAD+ oxidoreductase
   (R,R)-2,3-butanediol + NAD+ <-> (R)-acetoin + NADH + H+  (cytosol)
   Genes: bin_176_contig3_16521_17414_+

(R,R)-butanediol biosynthesis
1. (R,R)-Butane-2,3-diol:NAD+ oxidoreductase
   (R,R)-2,3-butanediol + NAD+ <-> (R)-acetoin + NADH + H+  (cytosol)
   Genes: bin_176_contig3_16521_17414_+

pyridoxal 5'-phosphate biosynthesis II
1. D-ribose 5-phosphate,D-glyceraldehyde 3-phosphate pyridoxal 5'-phosphate-lyase
   aldehydo-D-ribose 5-phosphate + D-glyceraldehyde 3-phosphate + L-glutamine -> pyridoxal 5'-phosphate + L-glutamate + phosphate + 3 H2O + H+  (cytosol)
   Genes: (bin_176_contig14_55956_56090_+) or (bin_176_contig14_55027_55401_+) or (bin_176_contig14_55808_55942_+) or (bin_176_contig14_54669_55025_+)

L-methionine biosynthesis III
1. methionine synthase
   L-homocysteine + a 5-methyltetrahydrofolate -> L-methionine + a tetrahydrofolate  (cytosol)
   Genes: (bin_176_contig11_75658_75918_-) or (bin_176_contig11_75911_77935_-)
2. 5-methyltetrahydropteroyltri-L-glutamate:L-homocysteine S-methyltransferase
   5-methyltetrahydropteroyl tri-L-glutamate + L-homocysteine -> tetrahydropteroyl tri-L-glutamate + L-methionine  (cytosol)
   Genes: (bin_176_contig2_3432_3881_-) or (bin_176_contig11_75658_75918_-) or (bin_176_contig2_3271_3435_-) or (bin_176_contig2_3878_4075_-) or (bin_176_contig11_75911_77935_-) or (bin_176_contig2_4235_4399_-)

3-dehydroquinate biosynthesis I
1. Phosphoenolpyruvate:D-erythrose-4-phosphate
   phosphoenolpyruvate + D-erythrose 4-phosphate + H2O -> 3-deoxy-D-arabino-heptulosonate 7-phosphate + phosphate  (cytosol)
   Genes: (bin_176_contig1_2225_2761_+) or (bin_176_contig1_2818_3132_+)
2. 2-Dehydro-3-deoxy-D-arabino-heptonate 7-phosphate phosphate-lyase
   3-deoxy-D-arabino-heptulosonate 7-phosphate -> 3-dehydroquinate + phosphate  (cytosol)
   Genes: (bin_176_contig1_3963_4190_+) or (bin_176_contig1_3134_3973_+)

pyrimidine nucleobases salvage I
1. UMP:pyrophosphate phosphoribosyltransferase
   5-phospho-α-D-ribose 1-diphosphate + uracil -> diphosphate + UMP  (cytosol)
   Genes: (bin_176_contig5_29845_30405_+) or (bin_176_contig1_34695_35093_+)

PWY-8274
1. (R)-Lactate:NAD+ oxidoreductase
   (R)-lactate + NAD+ <-> pyruvate + NADH + H+  (cytosol)
   Genes: bin_176_contig11_30192_31025_-

pyruvate fermentation to lactate
1. (S)-Lactate:NAD+ oxidoreductase
   (S)-lactate + NAD+ <-> pyruvate + NADH + H+  (cytosol)
   Genes: (bin_176_contig2_6483_6788_+) or (bin_176_contig2_5864_6481_+)